One subsystem of Bacteroides pectinophilus ATCC 43243 (cgj-tang/MAMBO_MCMC_run), a genome-scale metabolic model of [Bacteroides] pectinophilus ATCC 43243: 32 reactions and 42 genes.
The model file names no subsystems; reactions are grouped by the subsystem or pathway that their identifiers have in BiGG, VMH, KEGG or MetaCyc, so a group may be only a fragment of its pathway.

1. arabinose-5-phosphate isomerase, EC 5.3.1.13
   D-ribulose 5-phosphate(2-) <-> D-Arabinose 5-phosphate  (cytosol)

2. alcohol dehydrogenase (glycerol), EC 1.1.1.1
   D-Glyceraldehyde + H+ + NADH <-> Glycerol + NAD+  (cytosol)
   Genes: 0000000.0.peg.429 [g73] or 0000000.0.peg.60 [g14] or 0000000.0.peg.807 [g15]

3. Glycerol dehydrogenase, EC 1.1.1.6
   Glycerol + NAD+ -> glycerone + H+ + NADH  (cytosol)
   Genes: 0000000.0.peg.1802 [g273]

4. glycerol kinase, EC 2.1.4.1
   ATP + Glycerol -> ADP + Glycerol 3-phosphate + H+  (cytosol)
   Genes: 0000000.0.peg.2719 [g274]

5. alcohol dehydrogenase (butanol), EC 1.1.1.-
   butanol + NAD+ <-> Butanal + H+ + NADH  (cytosol)
   Genes: 0000000.0.peg.1384 [g74]

6. altronate hydrolase, EC 4.2.1.7
   D-Altronate -> 2-Dehydro-3-deoxy-D-gluconate + H2O  (cytosol)
   Genes: 0000000.0.peg.1957 [g75]

7. 2-dehydro-3-deoxygluconokinase, EC 2.7.1.178, 2.7.1.45
   2-Dehydro-3-deoxy-D-gluconate + ATP -> 2-Dehydro-3-deoxy-D-gluconate 6-phosphate + ADP + H+  (cytosol)
   Genes: 0000000.0.peg.1956 [g169] or 0000000.0.peg.2806 [g170] or 0000000.0.peg.702 [g171]

8. Amylomaltase (maltotriose), EC 2.4.1.25
   Maltose + maltotriose -> D-glucose + Maltotetraose  (cytosol)
   Genes: 0000000.0.peg.2926 [g77]

9. Amylomaltase (maltotetraose), EC 2.4.1.25
   Maltose + Maltotetraose -> D-glucose + maltopentaose  (cytosol)
   Genes: 0000000.0.peg.2926 [g77]

10. Amylomaltase (maltopentaose), EC 2.4.1.25
   Maltose + maltopentaose -> D-glucose + Maltohexaose  (cytosol)
   Genes: 0000000.0.peg.2926 [g77]

11. Amylomaltase (maltohexaose), EC 2.4.1.25
   Maltose + Maltohexaose -> D-glucose + maltoheptaose  (cytosol)
   Genes: 0000000.0.peg.2926 [g77]

12. fructose-1-phosphate kinase, EC 2.7.1.56
   ATP + D-Fructose 1-phosphate -> ADP + D-Fructose 1,6-bisphosphate + H+  (cytosol)
   Genes: 483218.5.peg.1102 [g224]

13. Galactitol-1-phosphate dehydrogenase, EC 1.1.1.251
   Galactitol 1-phosphate + NAD+ <-> H+ + NADH + D-Tagatose 6-phosphate  (cytosol)
   Genes: 0000000.0.peg.1150 [g258]

14. Phosphofructokinase, EC 2.7.1.11
   ATP + D-Tagatose 6-phosphate -> ADP + H+ + D-Tagatose 1,6-biphosphate  (cytosol)
   Genes: 0000000.0.peg.1102 [g375] or 0000000.0.peg.2746 [g376] or 0000000.0.peg.2756 [g377] or 0000000.0.peg.773 [g378]

15. gluconokinase, EC 2.7.1.12
   ATP + D-gluconate -> 6-Phospho-D-gluconate + ADP + H+  (cytosol)
   Genes: 0000000.0.peg.2822 [g280]

16. glucuronate isomerase (D-glucuronate), EC 5.3.1.12
   D-glucuronate <-> D-Fructuronate  (cytosol)
   Genes: 0000000.0.peg.1962 [g285]

17. Mannonate oxidoreductase, EC 1.1.1.57
   D-Mannonate + NAD+ <-> D-Fructuronate + H+ + NADH  (cytosol)
   Genes: 0000000.0.peg.1543 [g332] or 0000000.0.peg.969 [g333]

18. glucuronate isomerase (D-galacturonate), EC 5.3.1.12
   D-Galacturonate <-> D-Tagaturonate  (cytosol)
   Genes: 0000000.0.peg.1962 [g285]

19. tagaturonate reductase, EC 1.1.1.58
   D-Altronate + NAD+ <-> H+ + NADH + D-Tagaturonate  (cytosol)
   Genes: 0000000.0.peg.1958 [g454]

20. lacaldehyde reductase (S-propane-1,2-diol forming), EC 1.1.1.77
   H+ + (S)-lactaldehyde + NADH <-> (S)-propane-1,2-diol + NAD+  (cytosol)
   Genes: 0000000.0.peg.1986 [g325]

21. mannose-6-phosphate isomerase, EC 5.3.1.8
   D-Mannose 6-phosphate <-> D-Fructose 6-phosphate  (cytosol)
   Genes: 0000000.0.peg.256 [g331]

22. Methylmalonyl-CoA decarboxylase, EC 4.1.1.9
   H+ + (S)-methylmalonyl-CoA(5-) -> CO2 + Propanoyl-CoA  (cytosol)
   Genes: 0000000.0.peg.1363 [g344]

23. Phosphate acetyltransferase, EC 2.3.1.8
   phosphate + Propanoyl-CoA -> CoA + Propanoyl phosphate  (cytosol)
   Genes: 0000000.0.peg.1848 [g417]

24. Propionate kinase, EC 2.7.2.1
   ADP + Propanoyl phosphate <-> ATP + propionate  (cytosol)
   Genes: 0000000.0.peg.1849 [g24]

25. D-mannonate hydrolyase, EC 4.2.1.8
   D-Mannonate -> 2-Dehydro-3-deoxy-D-gluconate + H2O  (cytosol)
   Genes: 0000000.0.peg.1542 [g345]

26. 2-Oxobutanoate formate lyase, EC 2.3.1.54
   2-Oxobutanoate + CoA -> Formate + Propanoyl-CoA  (cytosol)
   Genes: 0000000.0.peg.970 [g361]

27. Phosphoglycolate phosphatase, EC 3.1.3.18
   2-phosphonatoglycolate(3-) + H2O -> glycolate + phosphate  (cytosol)
   Genes: 0000000.0.peg.2217 [g386] or 0000000.0.peg.2229 [g387]

28. phosphoglucomutase, EC 5.4.2.2
   D-Glucose 1-phosphate <-> D-Glucose 6-phosphate  (cytosol)

29. phosphopentomutase, EC 5.4.2.7
   alpha-D-Ribose 1-phosphate <-> alpha-D-Ribose 5-phosphate  (cytosol)
   Genes: 0000000.0.peg.1570 [g403] and 0000000.0.peg.1571 [g404]

30. L(+)-tartrate dehydratase, EC 4.2.1.32
   L-tartrate -> H2O + Oxaloacetate  (cytosol)
   Genes: (0000000.0.peg.30 [g456] and 0000000.0.peg.31 [g457]) or (0000000.0.peg.88 [g458] and 0000000.0.peg.89 [g459])

31. UDPglucose 4-epimerase, EC 5.1.3.2
   UDPglucose <-> UDP-D-galactose(2-)  (cytosol)
   Genes: (0000000.0.peg.168 [g488] and 0000000.0.peg.2781 [g489]) or 0000000.0.peg.251 [g490] or 0000000.0.peg.994 [g491]

32. xylulokinase, EC 2.7.1.17
   ATP + D-xylulose -> ADP + H+ + D-xylulose 5-phosphate(2-)  (cytosol)
   Genes: 0000000.0.peg.799 [g508]

Genes: 0000000.0.peg.429, 0000000.0.peg.60, 0000000.0.peg.807, 0000000.0.peg.1384, 0000000.0.peg.1957, 0000000.0.peg.2926, 0000000.0.peg.1956, 0000000.0.peg.2806, 0000000.0.peg.702, 483218.5.peg.1102, 0000000.0.peg.1150, 0000000.0.peg.1802, 0000000.0.peg.2719, 0000000.0.peg.2822, 0000000.0.peg.1962, 0000000.0.peg.1986, 0000000.0.peg.256, 0000000.0.peg.1543, 0000000.0.peg.969, 0000000.0.peg.1363, 0000000.0.peg.1542, 0000000.0.peg.970, 0000000.0.peg.1102, 0000000.0.peg.2746, 0000000.0.peg.2756, 0000000.0.peg.773, 0000000.0.peg.2217, 0000000.0.peg.2229, 0000000.0.peg.1849, 0000000.0.peg.1570, 0000000.0.peg.1571, 0000000.0.peg.1848, 0000000.0.peg.1958, 0000000.0.peg.30, 0000000.0.peg.31, 0000000.0.peg.88, 0000000.0.peg.89, 0000000.0.peg.168, 0000000.0.peg.2781, 0000000.0.peg.251, 0000000.0.peg.994, 0000000.0.peg.799

Subsystem: Alternate Carbon Metabolism